# Biotin metabolism - Rhodococcus sp. WMMA185
KEGG pathway rhw00780
Organism: Rhodococcus sp. WMMA185 (Prokaryotes > Bacteria > Actinomycetota > Rhodococcus)
Genes are placed on KEGG's reference pathway by orthology. The organism may not use every step.
Class: Metabolism > Metabolism of cofactors and vitamins

[Biotin biosynthesis, pimeloyl-ACP/CoA => biotin (module M00123, complete in this genome)]
(1) Pimeloyl-[acyl-carrier protein] => 8-Amino-7-oxononanoate. Pimeloyl-[acyl-carrier protein] + L-Alanine <=> 8-Amino-7-oxononanoate + Acyl-carrier protein + CO2 (R10124, EC 2.3.1.47). Catalysed by 8-amino-7-oxononanoate synthase: BFN03_09340.
(2) New starting compound: Pimeloyl-CoA => 8-Amino-7-oxononanoate. Pimeloyl-CoA + L-Alanine <=> 8-Amino-7-oxononanoate + CoA + CO2 (R03210, EC 2.3.1.47). Catalysed by 8-amino-7-oxononanoate synthase: BFN03_09340.
(3) 8-Amino-7-oxononanoate => 7,8-Diaminononanoate. S-Adenosyl-L-methionine + 8-Amino-7-oxononanoate <=> S-Adenosyl-4-methylthio-2-oxobutanoate + 7,8-Diaminononanoate (R03231, EC 2.6.1.62). Catalysed by adenosylmethionine---8-amino-7-oxononanoate aminotransferase: BFN03_09345.
(4) 7,8-Diaminononanoate => Dethiobiotin. ATP + 7,8-Diaminononanoate + CO2 <=> ADP + Orthophosphate + Dethiobiotin (R03182, EC 6.3.3.3). Catalysed by dethiobiotin synthetase: BFN03_09335.
(5) Dethiobiotin => Biotin. Dethiobiotin + Sulfur donor + 2 S-Adenosyl-L-methionine + 2 e- + 2 H+ <=> Biotin + 2 L-Methionine + 2 5'-Deoxyadenosine (R01078, EC 2.8.1.6). Catalysed by biotin synthase: BFN03_09290.

[Further reactions]
- 3-Ketoglutaryl-[acp] methyl ester => 3-Hydroxyglutaryl-[acp] methyl ester. 3-Ketoglutaryl-[acp] methyl ester + NADPH + H+ <=> 3-Hydroxyglutaryl-[acp] methyl ester + NADP+ (R10116, EC 1.1.1.100). Catalysed by 3-oxoacyl-[acyl-carrier protein] reductase: BFN03_14930, BFN03_15050, BFN03_11325, BFN03_14050, BFN03_00800, BFN03_07155.
- 3-Ketopimeloyl-[acp] methyl ester => 3-Hydroxypimeloyl-[acp] methyl ester. 3-Ketopimeloyl-[acp] methyl ester + NADPH + H+ <=> 3-Hydroxypimeloyl-[acp] methyl ester + NADP+ (R10120, EC 1.1.1.100). Catalysed by 3-oxoacyl-[acyl-carrier protein] reductase: BFN03_14930, BFN03_15050, BFN03_11325, BFN03_14050, BFN03_00800, BFN03_07155.
- 8-Amino-7-(carboxyamino)nonanoate => Dethiobiotin. 8-Amino-7-(carboxyamino)nonanoate + ATP <=> Dethiobiotin + ADP + Orthophosphate (R12934, EC 6.3.3.3). Catalysed by dethiobiotin synthetase: BFN03_09335.
- Biotin => Biotinyl-5'-AMP. ATP + Biotin <=> Diphosphate + Biotinyl-5'-AMP (R01074, EC 6.3.4.15). Catalysed by BirA family transcriptional regulator, biotin operon repressor / biotin---[acetyl-CoA-carboxylase] ligase: BFN03_04385.
- Biotinyl-5'-AMP => Holo-[carboxylase]. Biotinyl-5'-AMP + Apo-[carboxylase] <=> AMP + Holo-[carboxylase] (R05145, EC 6.3.4.15). Catalysed by BirA family transcriptional regulator, biotin operon repressor / biotin---[acetyl-CoA-carboxylase] ligase: BFN03_04385.
- Biotin sulfoxide => Biotin. Biotin sulfoxide + NADPH + H+ <=> Biotin + NADP+ + H2O (R10127, EC 1.-.-.-). Catalysed by biotin/methionine sulfoxide reductase: BFN03_06620.

[Modules complete in this genome]
- Biotin biosynthesis, pimeloyl-ACP/CoA => biotin (M00123)
